communityA_1235835_3_modelXA_1414720_3_model (LuisSoares/MMinte): Reactions with no subsystem (part 3 of 12)
Organism: Anaerotruncus sp. G3(2012)
2091 reactions and 1324 genes.

- NADP + CoA + GSH <=> NADPH + CoA glutathione in the cytosol_0. CoA glutathione NADP oxidoreductase disulfide forming, encoded by (fig|1235835.3.peg.2454) or (fig|1235835.3.peg.1415).
- 2 GSH + H2S2O3 <=> H + Sulfite + Oxidized glutathione + H2S in the cytosol_0. Thiosulfate thiol sulfurtransferase, encoded by (fig|1235835.3.peg.2521) or (fig|1235835.3.peg.787) or RefSeq.1235835.3.ASTA01000016.CDS.131539.132699.fwd.
- H2S + O Acetyl L serine => Acetate + L Cysteine in the cytosol_0. O3 acetyl L serine hydrogen sulfide 2 amino 2 carboxyethyltransferase, encoded by fig|1235835.3.peg.1530.
- CTP + L Cysteine + 4 phosphopantothenate => PPi + CMP + 2 H + R 4 Phosphopantothenoyl L cysteine in the cytosol_0. 4 Phosphopantothenate L cysteine ligase, encoded by fig|1235835.3.peg.1181.
- H + R 4 Phosphopantothenoyl L cysteine => CO2 + Phosphopantetheine in the cytosol_0. N R 4 Phosphopantothenoyl L cysteine carboxy lyase, encoded by (fig|1235835.3.peg.1181) and (fig|1235835.3.peg.1181).
- ATP + Phosphopantetheine <=> PPi + Dephospho CoA in the cytosol_0. ATP pantetheine 4 phosphate adenylyltransferase, encoded by (fig|1235835.3.peg.187) or ((fig|1235835.3.peg.278) or RefSeq.1235835.3.ASTA01000006.CDS.43835.44614.rev).
- ATP + Dephospho CoA => ADP + CoA + H in the cytosol_0. ATP dephospho CoA 3 phosphotransferase, encoded by RefSeq.1235835.3.ASTA01000004.CDS.10408.11196.fwd or (fig|1235835.3.peg.168).
- ATP + L Cysteine + 4 phosphopantothenate => PPi + AMP + 2 H + R 4 Phosphopantothenoyl L cysteine in the cytosol_0. 4 Phosphopantothenate L cysteine ligase, encoded by fig|1235835.3.peg.1181.
- H2O + L Cysteine => NH3 + Pyruvate + H + H2S in the cytosol_0. L Cysteine hydrogen sulfide lyase deaminating pyruvate forming, encoded by fig|1235835.3.peg.1412.
- H2O + NADP + Lysopine <=> NADPH + Pyruvate + L Lysine + H in the cytosol_0. N2 D 1 carboxylethyl L lysine NADP oxidoreductase L lysine forming, encoded by RefSeq.1235835.3.ASTA01000075.CDS.18855.19688.rev or (fig|1235835.3.peg.2753).
- L Lysine + H => CO2 + Cadaverine in the cytosol_0. L lysine carboxy lyase cadaverine forming, encoded by fig|1235835.3.peg.1971.
- H2O + Biocytin <=> L Lysine + BIOT in the cytosol_0. N6 D Biotinyl L lysine amidohydrolase, encoded by fig|1235835.3.peg.517.
- H2O + Biotin amide <=> NH3 + BIOT in the cytosol_0. Biotin amide amidohydrolase, encoded by fig|1235835.3.peg.517.
- H2S + O Succinyl L homoserine => Succinate + Homocysteine in the cytosol_0. O4 succinyl L homoserine hydrogen sulfide S 3 amino 3 carboxypropyltransferase, encoded by fig|1235835.3.peg.3109.
- H2S + O Acetyl L homoserine => Acetate + Homocysteine in the cytosol_0. O acetyl L homoserine hydrogen sulfide S 3 amino 3 carboxypropyltransferase, encoded by fig|1235835.3.peg.3109.
- D fructose 1 phosphate <=> Glycerone phosphate + D Glyceraldehyde in the cytosol_0. D Fructose 1 phosphate D glyceraldehyde 3 phosphate lyase, encoded by (fig|1235835.3.peg.2215) or (fig|1235835.3.peg.317).
- NAD + Glycerol 3 phosphate <=> NADH + H + Glycerone phosphate in the cytosol_0. sn Glycerol 3 phosphate NAD 2 oxidoreductase, encoded by (fig|1235835.3.peg.2552) or (fig|1235835.3.peg.2552).
- Glycerone phosphate + Acyl CoA <=> CoA + Acylglycerone phosphate in the cytosol_0. Acyl CoA glycerone phosphate O acyltransferase, encoded by (fig|1235835.3.peg.2347) or RefSeq.1235835.3.ASTA01000061.CDS.3093.4022.fwd.
- NAD + Glycerol <=> NADH + H + D Glyceraldehyde in the cytosol_0. Glycerol NAD oxidoreductase, encoded by (fig|1235835.3.peg.2758) or (fig|1235835.3.peg.213).
- D fructose 6 phosphate + Glyceraldehyde3 phosphate <=> D Xylulose5 phosphate + D Erythrose4 phosphate in the cytosol_0. D Fructose 6 phosphate D glyceraldehyde 3 phosphate glycolaldehyde transferase, encoded by ((fig|1235835.3.peg.1137) or (fig|1235835.3.peg.1120)) or ((fig|1235835.3.peg.1119) or (fig|1235835.3.peg.1136)).
- ATP + D Lyxulose <=> ADP + H + D Xylulose5 phosphate in the cytosol_0. ATP D xylulose 5 phosphotransferase, encoded by (fig|1235835.3.peg.1129) or (fig|1235835.3.peg.1782) or (fig|1235835.3.peg.2936).
- L ribulose 5 phosphate <=> D Xylulose5 phosphate in the cytosol_0. L ribulose 5 phosphate 4 epimerase, encoded by RefSeq.1235835.3.ASTA01000037.CDS.24424.25644.rev or (fig|1235835.3.peg.1834).
- D Ribulose5 phosphate <=> D Xylulose5 phosphate in the cytosol_0. D Ribulose 5 phosphate 3 epimerase, encoded by (RefSeq.1235835.3.ASTA01000014.CDS.64383.65051.fwd or (fig|1235835.3.peg.562)) or ((fig|1235835.3.peg.917) or RefSeq.1235835.3.ASTA01000018.CDS.22714.23268.rev or (fig|1235835.3.peg.268) or RefSeq.1235835.3.ASTA01000006.CDS.32593.33171.rev).
- Glyceraldehyde3 phosphate + Sedoheptulose7 phosphate <=> ribose 5 phosphate + D Xylulose5 phosphate in the cytosol_0. Sedoheptulose 7 phosphate D glyceraldehyde 3 phosphate glycolaldehyde transferase, encoded by ((fig|1235835.3.peg.1137) or (fig|1235835.3.peg.1120)) or ((fig|1235835.3.peg.1119) or (fig|1235835.3.peg.1136)).
- ribose 5 phosphate <=> D Ribulose5 phosphate in the cytosol_0. D ribose 5 phosphate aldose ketose isomerase, encoded by fig|1235835.3.peg.3294.
- ATP + D Ribulose <=> ADP + H + D Ribulose5 phosphate in the cytosol_0. ATP D ribulose 5 phosphotransferase, encoded by fig|1235835.3.peg.1127.
- L Glutamine + Glyceraldehyde3 phosphate + D Ribulose5 phosphate => 3 H2O + Phosphate + Pyridoxal phosphate + L Glutamate + H in the cytosol_0. Pyridoxal 5 phosphate synthase, encoded by unknown gene.
- ATP + Pyridoxal <=> ADP + Pyridoxal phosphate + H in the cytosol_0. ATP pyridoxal 5 phosphotransferase, encoded by (fig|1235835.3.peg.3269) or ((fig|1235835.3.peg.29) or RefSeq.1235835.3.ASTA01000001.CDS.26640.27542.fwd).
- ATP + ribose 5 phosphate <=> AMP + H + PRPP in the cytosol_0. ATP D ribose 5 phosphate diphosphotransferase, encoded by fig|1235835.3.peg.3339.
- H2O + L Glutamine + PRPP => PPi + L Glutamate + H + 5 Phosphoribosylamine in the cytosol_0. 5 phosphoribosylamine diphosphate phospho alpha D ribosyltransferase glutamate amidating, encoded by RefSeq.1235835.3.ASTA01000031.CDS.121137.122588.fwd or (fig|1235835.3.peg.1506).
- H + PRPP + Quinolinate => CO2 + PPi + Nicotinate ribonucleotide in the cytosol_0. Nicotinate nucleotide pyrophosphate phosphoribosyltransferase carboxylating, encoded by RefSeq.1235835.3.ASTA01000082.CDS.5751.6326.fwd or (fig|1235835.3.peg.2917).
- ATP + Nicotinate ribonucleotide <=> PPi + Deamido NAD in the cytosol_0. ATP nicotinamide nucleotide adenylyltransferase, encoded by (fig|1235835.3.peg.1610) or ((fig|1235835.3.peg.2517) or (fig|1235835.3.peg.1818)) or (fig|1235835.3.peg.1610).
- H2O + ATP + L Glutamine + Deamido NAD => NAD + PPi + AMP + L Glutamate + 2 H in the cytosol_0. Deamido NAD L glutamine amido ligase AMP forming, encoded by (fig|1235835.3.peg.2435) or RefSeq.1235835.3.ASTA01000037.CDS.44775.48491.fwd.
- ATP + NH3 + Deamido NAD => NAD + PPi + AMP + 2 H in the cytosol_0. deamido NAD ammonia ligase AMP forming, encoded by (fig|1235835.3.peg.2435) or RefSeq.1235835.3.ASTA01000037.CDS.44775.48491.fwd.
- PRPP + 5 FU <=> PPi + 5 Fluorouridine monophosphate in the cytosol_0. 5 fluorouridine monophosphate diphosphate phospho alpha D ribosyl transferase, encoded by RefSeq.1235835.3.ASTA01000031.CDS.121137.122588.fwd or (fig|1235835.3.peg.1506).
- ADP + ribose 5 phosphate <=> Phosphate + ADPribose in the cytosol_0. ADP D ribose 5 phosphate adenylyltransferase, encoded by RefSeq.1235835.3.ASTA01000075.CDS.30490.30879.fwd or (fig|1235835.3.peg.2764).
- H2O + ADPribose => AMP + 2 H + ribose 5 phosphate in the cytosol_0. ADP ribose ribophosphohydrolase, encoded by fig|1235835.3.peg.3102.
- H2O + NAD + D Erythrose4 phosphate => NADH + 2 H + 4 Phosphoerythronate in the cytosol_0. D erythrose 4 phosphate NAD oxidoreductase, encoded by fig|1235835.3.peg.1146.
- H2O + Thiamin triphosphate <=> Phosphate + TPP + H in the cytosol_0. Thiamin triphosphate phosphohydrolase, encoded by RefSeq_._1235835_._3_._ASTA01000004_._CDS_._78452_._78778_._fwd.
- 2 Oxobutyrate + 2 Hydroxyethyl ThPP <=> TPP + 2 Aceto 2 hydroxybutanoate in the cytosol_0. S 2 Aceto 2 hydroxybutanoate pyruvate lyase carboxylating, encoded by (fig|1235835.3.peg.1045) and (fig|1235835.3.peg.1046).
- 2 Diisoheptadecanoylphosphatidylglycerol <=> Glycerol + Isoheptadecanoylcardiolipin B subtilis in the cytosol_0. isoheptadecanoyl cardiolipin synthase, encoded by fig|1235835.3.peg.2159.
- 2 Phosphatidylglycerol ditetradecanoyl <=> Glycerol + Myristoylcardiolipin B subtilis in the cytosol_0. myristoyl cardiolipin synthase, encoded by fig|1235835.3.peg.2159.
- 2 Diisohexadecanoylphosphatidylglycerol <=> Glycerol + Isohexadecanoylcardiolipin B subtilis in the cytosol_0. isohexadecanoyl cardiolipin synthase, encoded by fig|1235835.3.peg.2159.
- 2 Diisopentadecanoylphosphatidylglycerol <=> Glycerol + Isopentadecanoylcardiolipin B subtilis in the cytosol_0. isopentadecanoyl cardiolipin synthase, encoded by fig|1235835.3.peg.2159.
- 2 Phosphatidylglycerol dihexadecanoyl <=> Glycerol + Palmitoylcardiolipin B subtilis in the cytosol_0. palmitoyl cardiolipin synthase, encoded by fig|1235835.3.peg.2159.
- ATP + Glycerol <=> ADP + H + Glycerol 3 phosphate in the cytosol_0. ATP glycerol 3 phosphotransferase, encoded by (fig|1235835.3.peg.2167) or RefSeq.1235835.3.ASTA01000051.CDS.24046.25533.rev.
- Glycerol 3 phosphate + CDP 1 2 diisopentadecanoylglycerol <=> CMP + Diisopentadecanoylphosphatidylglycerophosphate in the cytosol_0. isopentadecanoyl CDPdiacylglycerol sn glycerol 3 phosphate 3 phosphatidyltransferase, encoded by fig|1235835.3.peg.1554.
- H2O + Diisopentadecanoylphosphatidylglycerophosphate => Phosphate + H + Diisopentadecanoylphosphatidylglycerol in the cytosol_0. isopentadecanoyl Phosphatidylglycerophosphate phosphohydrolase, encoded by fig|1235835.3.peg.2506.
- H2O + 2 dodecanoyl sn glycerol 3 phosphate <=> 2 H + Glycerol 3 phosphate + ddca in the cytosol_0. Lysophospholipase L2 2 acylglycerophosphotidate n C12 0, encoded by fig|1235835.3.peg.1937.
- H2O + 1 dodecanoyl sn glycerol 3 phosphate <=> H + Glycerol 3 phosphate + ddca in the cytosol_0. Lysophospholipase L1 2 acylglycerophosphotidate n C12 0 periplasm, encoded by fig|1235835.3.peg.1937.
- H2O + 2 octadec 11 enoyl sn glycerol 3 phosphate <=> 2 H + Glycerol 3 phosphate + octadecenoate in the cytosol_0. Lysophospholipase L2 2 acylglycerophosphotidate n C18 1, encoded by fig|1235835.3.peg.1937.
- H2O + 1 octadec 11 enoyl sn glycerol 3 phosphate <=> 2 H + Glycerol 3 phosphate + octadecenoate in the cytosol_0. Lysophospholipase L1 2 acylglycerophosphotidate n C18 1 periplasm, encoded by fig|1235835.3.peg.1937.
- Glycerol 3 phosphate + CDP 1 2 dianteisopentadecanoylglycerol <=> CMP + Dianteisopentadecanoylphosphatidylglycerophosphate in the cytosol_0. anteisopentadecanoyl CDPdiacylglycerol sn glycerol 3 phosphate 3 phosphatidyltransferase, encoded by fig|1235835.3.peg.1554.
- H2O + Dianteisopentadecanoylphosphatidylglycerophosphate => Phosphate + H + Dianteisopentadecanoylphosphatidylglycerol in the cytosol_0. anteisopentadecanoyl Phosphatidylglycerophosphate phosphohydrolase, encoded by fig|1235835.3.peg.2506.
- 2 Dianteisopentadecanoylphosphatidylglycerol <=> Glycerol + Anteisopentadecanoylcardiolipin B subtilis in the cytosol_0. anteisopentadecanoyl cardiolipin synthase, encoded by fig|1235835.3.peg.2159.
- 2 Diisotetradecanoylphosphatidylglycerol <=> Glycerol + Isotetradecanoylcardiolipin B subtilis in the cytosol_0. isotetradecanoyl cardiolipin synthase, encoded by fig|1235835.3.peg.2159.
- H2O + 1 hexadecanoyl sn glycerol 3 phosphate <=> 2 H + Glycerol 3 phosphate + Palmitate in the cytosol_0. Lysophospholipase L1 2 acylglycerophosphotidate n C16 0 periplasm, encoded by fig|1235835.3.peg.1937.
- Glycerol 3 phosphate + CDP 1 2 dihexadecanoylglycerol <=> CMP + Phosphatidylglycerophosphate dihexadecanoyl in the cytosol_0. Phosphatidylglycerol synthase n C16 0, encoded by fig|1235835.3.peg.1554.
- H2O + Phosphatidylglycerophosphate dihexadecanoyl => Phosphate + H + Phosphatidylglycerol dihexadecanoyl in the cytosol_0. phosphatidylglycerol phosphate phosphatase periplasm n C16 0, encoded by fig|1235835.3.peg.2506.
- Glycerol 3 phosphate + CDP 1 2 dioctadec 11 enoylglycerol <=> CMP + Phosphatidylglycerophosphate dioctadec 11 enoyl in the cytosol_0. Phosphatidylglycerol synthase n C18 1, encoded by fig|1235835.3.peg.1554.
- H2O + Phosphatidylglycerophosphate dioctadec 11 enoyl => Phosphate + H + Phosphatidylglycerol dioctadec 11 enoyl in the cytosol_0. phosphatidylglycerol phosphate phosphatase periplasm n C18 1, encoded by fig|1235835.3.peg.2506.
- H2O + 2 octadecanoyl sn glycerol 3 phosphate <=> 2 H + Glycerol 3 phosphate + ocdca in the cytosol_0. Lysophospholipase L2 2 acylglycerophosphotidate n C18 0, encoded by fig|1235835.3.peg.1937.
- H2O + 1 octadecanoyl sn glycerol 3 phosphate <=> H + Glycerol 3 phosphate + ocdca in the cytosol_0. Lysophospholipase L1 2 acylglycerophosphotidate n C18 0 periplasm, encoded by fig|1235835.3.peg.1937.
- Glycerol 3 phosphate + CDP 1 2 diisohexadecanoylglycerol <=> CMP + Diisohexadecanoylphosphatidylglycerophosphate in the cytosol_0. isohexadecanoyl CDPdiacylglycerol sn glycerol 3 phosphate 3 phosphatidyltransferase, encoded by fig|1235835.3.peg.1554.
- H2O + Diisohexadecanoylphosphatidylglycerophosphate => Phosphate + H + Diisohexadecanoylphosphatidylglycerol in the cytosol_0. isohexadecanoyl Phosphatidylglycerophosphate phosphohydrolase, encoded by fig|1235835.3.peg.2506.
- H2O + 2 hexadec 9 enoyl sn glycerol 3 phosphate <=> 2 H + Glycerol 3 phosphate + hexadecenoate in the cytosol_0. Lysophospholipase L2 2 acylglycerophosphotidate n C16 1, encoded by fig|1235835.3.peg.1937.
- Glycerol 3 phosphate + CDP 1 2 dioctadecanoylglycerol <=> CMP + Phosphatidylglycerophosphate dioctadecanoyl in the cytosol_0. Phosphatidylglycerol synthase n C18 0, encoded by fig|1235835.3.peg.1554.
- H2O + Phosphatidylglycerophosphate dioctadecanoyl => Phosphate + H + Phosphatidylglycerol dioctadecanoyl in the cytosol_0. phosphatidylglycerol phosphate phosphatase periplasm n C18 0, encoded by fig|1235835.3.peg.2506.
- H2O + 2 hexadecanoyl sn glycerol 3 phosphate <=> 2 H + Glycerol 3 phosphate + Palmitate in the cytosol_0. Lysophospholipase L2 2 acylglycerophosphotidate n C16 0, encoded by fig|1235835.3.peg.1937.
- Glycerol 3 phosphate + CDP 1 2 ditetradec 7 enoylglycerol <=> CMP + Phosphatidylglycerophosphate ditetradec 7 enoyl in the cytosol_0. Phosphatidylglycerol synthase n C14 1, encoded by fig|1235835.3.peg.1554.
- H2O + Phosphatidylglycerophosphate ditetradec 7 enoyl => Phosphate + H + Phosphatidylglycerol ditetradec 7 enoyl in the cytosol_0. phosphatidylglycerol phosphate phosphatase periplasm n C14 1, encoded by fig|1235835.3.peg.2506.
- CTP + Glycerol 3 phosphate <=> PPi + CDPglycerol in the cytosol_0. CTP sn glycerol 3 phosphate cytidylyltransferase, encoded by RefSeq.1235835.3.ASTA01000075.CDS.30490.30879.fwd or (fig|1235835.3.peg.2764).
- 24 CDPglycerol + Diglucosyl 1 2 diisoheptadecanoylglycerol => 24 CMP + 24 H + Isoheptadecanoyllipoteichoic acid n24 linked unsubstituted in the cytosol_0. isoheptadecanoyl lipoteichoic acid synthesis n24 linked unsubstituted, encoded by unknown gene.
- 24 UDP N acetylglucosamine + Isoheptadecanoyllipoteichoic acid n24 linked unsubstituted => 24 UDP + Isoheptadecanoyllipoteichoic acid n24 linked N acetyl D glucosamine in the cytosol_0. isoheptadecanoyl lipoteichoic acid synthesis n24 linked N acetylglucosamine substituted, encoded by unknown gene.
- 24 UDP glucose + Isoheptadecanoyllipoteichoic acid n24 linked unsubstituted => 24 UDP + Isoheptadecanoyllipoteichoic acid n24 linked glucose substituted in the cytosol_0. isoheptadecanoyl lipoteichoic acid synthesis n24 linked glucose substituted, encoded by unknown gene.
- 24 CDPglycerol + Diglucosyl 1 2 dianteisoheptadecanoylglycerol => 24 CMP + 24 H + Anteisoheptadecanoyllipoteichoic acid n24 linked unsubstituted in the cytosol_0. anteisoheptadecanoyl lipoteichoic acid synthesis n24 linked unsubstituted, encoded by unknown gene.
- 24 UDP glucose + Anteisoheptadecanoyllipoteichoic acid n24 linked unsubstituted => 24 UDP + Anteisoheptadecanoyllipoteichoic acid n24 linked glucose substituted in the cytosol_0. anteisoheptadecanoyl lipoteichoic acid synthesis n24 linked glucose substituted, encoded by unknown gene.
- 24 UDP N acetylglucosamine + Anteisoheptadecanoyllipoteichoic acid n24 linked unsubstituted => 24 UDP + Anteisoheptadecanoyllipoteichoic acid n24 linked N acetyl D glucosamine in the cytosol_0. anteisoheptadecanoyl lipoteichoic acid synthesis n24 linked N acetylglucosamine substituted, encoded by unknown gene.
- 24 CDPglycerol + Diglucosyl 1 2 distearoylglycerol => 24 CMP + 24 H + Stearoyllipoteichoic acid n24 linked unsubstituted in the cytosol_0. stearoyl lipoteichoic acid synthesis n24 linked unsubstituted, encoded by unknown gene.
- 24 UDP glucose + Stearoyllipoteichoic acid n24 linked unsubstituted => 24 UDP + Stearoyllipoteichoic acid n24 linked glucose substituted in the cytosol_0. stearoyl lipoteichoic acid synthesis n24 linked glucose substituted, encoded by unknown gene.
- 24 UDP N acetylglucosamine + Stearoyllipoteichoic acid n24 linked unsubstituted => 24 UDP + Stearoyllipoteichoic acid n24 linked N acetyl D glucosamine in the cytosol_0. stearoyl lipoteichoic acid synthesis n24 linked N acetylglucosamine substituted, encoded by unknown gene.
- H2O + 2 tetradecanoyl sn glycerol 3 phosphate <=> 2 H + Glycerol 3 phosphate + Myristic acid in the cytosol_0. Lysophospholipase L2 2 acylglycerophosphotidate n C14 0, encoded by fig|1235835.3.peg.1937.
- Glycerol 3 phosphate + CDP 1 2 ditetradecanoylglycerol <=> CMP + Phosphatidylglycerophosphate ditetradecanoyl in the cytosol_0. Phosphatidylglycerol synthase n C14 0, encoded by fig|1235835.3.peg.1554.
- H2O + Phosphatidylglycerophosphate ditetradecanoyl => Phosphate + H + Phosphatidylglycerol ditetradecanoyl in the cytosol_0. phosphatidylglycerol phosphate phosphatase periplasm n C14 0, encoded by fig|1235835.3.peg.2506.
- Glycerol 3 phosphate + CDP 1 2 diisoheptadecanoylglycerol <=> CMP + Diisoheptadecanoylphosphatidylglycerophosphate in the cytosol_0. isoheptadecanoyl CDPdiacylglycerol sn glycerol 3 phosphate 3 phosphatidyltransferase, encoded by fig|1235835.3.peg.1554.
- H2O + Diisoheptadecanoylphosphatidylglycerophosphate => Phosphate + H + Diisoheptadecanoylphosphatidylglycerol in the cytosol_0. isoheptadecanoyl Phosphatidylglycerophosphate phosphohydrolase, encoded by fig|1235835.3.peg.2506.
- H2O + 1 hexadec 9 enoyl sn glycerol 3 phosphate <=> 2 H + Glycerol 3 phosphate + hexadecenoate in the cytosol_0. Lysophospholipase L1 2 acylglycerophosphotidate n C16 1 periplasm, encoded by fig|1235835.3.peg.1937.
- Glycerol 3 phosphate + CDP 1 2 diisotetradecanoylglycerol <=> CMP + Diisotetradecanoylphosphatidylglycerophosphate in the cytosol_0. isotetradecanoyl CDPdiacylglycerol sn glycerol 3 phosphate 3 phosphatidyltransferase, encoded by fig|1235835.3.peg.1554.
- H2O + Diisotetradecanoylphosphatidylglycerophosphate => Phosphate + H + Diisotetradecanoylphosphatidylglycerol in the cytosol_0. isotetradecanoyl Phosphatidylglycerophosphate phosphohydrolase, encoded by fig|1235835.3.peg.2506.
- H2O + 1 tetradecanoyl sn glycerol 3 phosphate <=> H + Glycerol 3 phosphate + Myristic acid in the cytosol_0. Lysophospholipase L1 2 acylglycerophosphotidate n C14 0 periplasm, encoded by fig|1235835.3.peg.1937.
- Glycerol 3 phosphate + CDP 1 2 didodecanoylglycerol <=> CMP + Phosphatidylglycerophosphate didodecanoyl in the cytosol_0. Phosphatidylglycerol synthase n C12 0, encoded by fig|1235835.3.peg.1554.
- H2O + Phosphatidylglycerophosphate didodecanoyl => Phosphate + H + Phosphatidylglycerol didodecanoyl in the cytosol_0. phosphatidylglycerol phosphate phosphatase periplasm n C14 0, encoded by fig|1235835.3.peg.2506.
- Glycerol 3 phosphate + CDP 1 2 dihexadec 9 enoylglycerol <=> CMP + Phosphatidylglycerophosphate dihexadec 9 enoyl in the cytosol_0. Phosphatidylglycerol synthase n C16 1, encoded by fig|1235835.3.peg.1554.
- H2O + Phosphatidylglycerophosphate dihexadec 9 enoyl => Phosphate + H + Phosphatidylglycerol dihexadec 9 enoyl in the cytosol_0. phosphatidylglycerol phosphate phosphatase periplasm n C16 1, encoded by fig|1235835.3.peg.2506.
- Glycerol 3 phosphate + fa11coa => CoA + 1 isoheptadecanoyl sn glycerol 3 phosphate in the cytosol_0. isoheptadecanoyl glycerol 3 phosphate O acyltransferase, encoded by unknown gene.
- fa11coa + 1 isoheptadecanoyl sn glycerol 3 phosphate => CoA + H + 1 2 diisoheptadecanoyl sn glycerol 3 phosphate in the cytosol_0. isoheptadecanoyl 1 acylglycerol 3 phosphate O acyltransferase, encoded by unknown gene.
- ATP + 1 2 Diisoheptadecanoyl sn glycerol <=> ADP + 1 2 diisoheptadecanoyl sn glycerol 3 phosphate in the cytosol_0. isoheptadecanoyl Diacylglycerol kinase, encoded by fig|1235835.3.peg.866.
- CTP + 1 2 diisoheptadecanoyl sn glycerol 3 phosphate <=> PPi + H + CDP 1 2 diisoheptadecanoylglycerol in the cytosol_0. isoheptadecanoyl phosphatidate cytidylyltransferase, encoded by fig|1235835.3.peg.1649.
- L Serine + CDP 1 2 diisoheptadecanoylglycerol => CMP + 2 H + Diisoheptadecanoylphosphatidylserine in the cytosol_0. isoheptadecanoyl CDPdiacylglycerol serine O phosphatidyltransferase, encoded by unknown gene.
- 2 H + Diisoheptadecanoylphosphatidylserine => CO2 + Diisoheptadecanoylphosphatidylethanolamine in the cytosol_0. isoheptadecanoyl phosphatidylserine decarboxylase, encoded by unknown gene.
- H2O + 2 Acyl sn glycero 3 phosphoethanolamine tetradecanoyl <=> H + Glycerophosphoethanolamine + Myristic acid in the cytosol_0. Lysophospholipase L2 2 acylglycerophosphoethanolamine n C14 0, encoded by fig|1235835.3.peg.1937.
- H2O + 1 Acyl sn glycero 3 phosphoethanolamine hexadec 9 enoyl <=> H + Glycerophosphoethanolamine + hexadecenoate in the cytosol_0. Lysophospholipase L1 2 acylglycerophosphoethanolamine n C16 1 periplasm, encoded by fig|1235835.3.peg.1937.
- H2O + 2 Acyl sn glycero 3 phosphoethanolamine dodecanoyl <=> H + Glycerophosphoethanolamine + ddca in the cytosol_0. Lysophospholipase L2 2 acylglycerophosphoethanolamine n C12 0, encoded by fig|1235835.3.peg.1937.
- H2O + L 2 Lysophosphatidylethanolamine <=> H + Glycerophosphoethanolamine + octadecenoate in the cytosol_0. Lysophospholipase L1 2 acylglycerophosphoethanolamine n C18 1 periplasm, encoded by fig|1235835.3.peg.1937.
- H2O + 2 Acyl sn glycero 3 phosphoethanolamine n C16 0 <=> H + Palmitate + Glycerophosphoethanolamine in the cytosol_0. Lysophospholipase L2 2 acylglycerophosphoethanolamine n C16 0, encoded by fig|1235835.3.peg.1937.
- H2O + 1 Acyl sn glycero 3 phosphoglycerol hexadecanoyl <=> H + Palmitate + Glycerophosphoglycerol in the cytosol_0. Lysophospholipase L1 2 acylglycerophosphoglycerol n C16 0 periplasm, encoded by fig|1235835.3.peg.1937.
- ATP + CoA + Palmitate => PPi + AMP + H + Palmitoyl CoA in the cytosol_0. Palmitate CoA ligase AMP forming, encoded by fig|1235835.3.peg.842.
- H2O + 2 Acyl sn glycero 3 phosphoglycerol hexadecanoyl <=> H + Palmitate + Glycerophosphoglycerol in the cytosol_0. Lysophospholipase L2 2 acylglycerophosphoglycerol n C16 0, encoded by fig|1235835.3.peg.1937.
- H2O + 1 Acyl sn glycero 3 phosphoethanolamine hexadecanoyl <=> H + Palmitate + Glycerophosphoethanolamine in the cytosol_0. Lysophospholipase L1 2 acylglycerophosphoethanolamine n C16 0 periplasm, encoded by fig|1235835.3.peg.1937.
- H2O + 2 Acyl sn glycero 3 phosphoethanolamine octadec 11 enoyl <=> H + Glycerophosphoethanolamine + octadecenoate in the cytosol_0. Lysophospholipase L2 2 acylglycerophosphoethanolamine n C18 1, encoded by fig|1235835.3.peg.1937.
- H2O + 2 Acyl sn glycero 3 phosphoethanolamine n C18 0 <=> H + Glycerophosphoethanolamine + ocdca in the cytosol_0. Lysophospholipase L2 2 acylglycerophosphoethanolamine n C18 0, encoded by fig|1235835.3.peg.1937.
- H2O + 1 Acyl sn glycero 3 phosphoethanolamine tetradecanoyl <=> H + Glycerophosphoethanolamine + Myristic acid in the cytosol_0. Lysophospholipase L1 2 acylglycerophosphoethanolamine n C14 0 periplasm, encoded by fig|1235835.3.peg.1937.
- H2O + 1 Acyl sn glycero 3 phosphoethanolamine dodecanoyl <=> H + Glycerophosphoethanolamine + ddca in the cytosol_0. Lysophospholipase L1 2 acylglycerophosphoethanolamine n C12 0 periplasm, encoded by fig|1235835.3.peg.1937.
- H2O + 1 Acyl sn glycero 3 phosphoethanolamine tetradec 7 enoyl <=> H + Glycerophosphoethanolamine + tetradecenoate in the cytosol_0. Lysophospholipase L1 2 acylglycerophosphoethanolamine n C14 1 periplasm, encoded by fig|1235835.3.peg.1937.
- H2O + 2 Acyl sn glycero 3 phosphoethanolamine hexadec 9 enoyl <=> H + Glycerophosphoethanolamine + hexadecenoate in the cytosol_0. Lysophospholipase L2 2 acylglycerophosphoethanolamine n C16 1, encoded by fig|1235835.3.peg.1937.
- H2O + 1 Acyl sn glycero 3 phosphoglycerol hexadec 9 enoyl <=> H + Glycerophosphoglycerol + hexadecenoate in the cytosol_0. Lysophospholipase L1 2 acylglycerophosphoglycerol n C16 1 periplasm, encoded by fig|1235835.3.peg.1937.
- H2O + 2 Acyl sn glycero 3 phosphoglycerol dodecanoyl <=> H + ddca + Glycerophosphoglycerol in the cytosol_0. Lysophospholipase L2 2 acylglycerophosphoglycerol n C12 0, encoded by fig|1235835.3.peg.1937.
- H2O + 1 Acyl sn glycero 3 phosphoglycerol dodecanoyl <=> H + ddca + Glycerophosphoglycerol in the cytosol_0. Lysophospholipase L1 2 acylglycerophosphoglycerol n C12 0 periplasm, encoded by fig|1235835.3.peg.1937.
- H2O + 1 Acyl sn glycero 3 phosphoglycerol octadecanoyl <=> H + ocdca + Glycerophosphoglycerol in the cytosol_0. Lysophospholipase L1 2 acylglycerophosphoglycerol n C18 0 periplasm, encoded by fig|1235835.3.peg.1937.
- H2O + 2 Acyl sn glycero 3 phosphoglycerol octadecanoyl <=> H + ocdca + Glycerophosphoglycerol in the cytosol_0. Lysophospholipase L2 2 acylglycerophosphoglycerol n C18 0, encoded by fig|1235835.3.peg.1937.
- ATP + CoA + ocdca => PPi + AMP + H + strcoa in the cytosol_0. acyl coenzyme A ligase, encoded by fig|1235835.3.peg.842.
- 2 H + ocdca + 1 octadecanoyl sn glycerol 3 phosphate => H2O + 1 2 dioctadecanoyl sn glycerol 3 phosphate in the cytosol_0. Phospholipase A2 phosphatidate n C18 0 periplasm, encoded by unknown gene.
- CTP + 1 2 dioctadecanoyl sn glycerol 3 phosphate <=> PPi + H + CDP 1 2 dioctadecanoylglycerol in the cytosol_0. CDP diacylglycerol synthetase n C18 0, encoded by fig|1235835.3.peg.1649.
- L Serine + CDP 1 2 dioctadecanoylglycerol => CMP + 2 H + phosphatidylserine dioctadecanoyl in the cytosol_0. Phosphatidylserine syntase n C18 0, encoded by unknown gene.
- 2 H + phosphatidylserine dioctadecanoyl => CO2 + phosphatidylethanolamine dioctadecanoyl in the cytosol_0. Phosphatidylserine decarboxylase n C18 0, encoded by unknown gene.
- ATP + 1 2 Diacyl sn glycerol dioctadecanoyl <=> ADP + 1 2 dioctadecanoyl sn glycerol 3 phosphate in the cytosol_0. diacylglycerol kinase n C18 0, encoded by fig|1235835.3.peg.866.
- H2O + 1 Acyl sn glycero 3 phosphoglycerol tetradec 7 enoyl <=> H + Glycerophosphoglycerol + tetradecenoate in the cytosol_0. Lysophospholipase L1 2 acylglycerophosphoglycerol n C14 1 periplasm, encoded by fig|1235835.3.peg.1937.
- H2O + 2 Acyl sn glycero 3 phosphoglycerol tetradecanoyl <=> H + Glycerophosphoglycerol + Myristic acid in the cytosol_0. Lysophospholipase L2 2 acylglycerophosphoglycerol n C14 0, encoded by fig|1235835.3.peg.1937.
- H2O + 2 Acyl sn glycero 3 phosphoglycerol octadec 11 enoyl <=> H + Glycerophosphoglycerol + octadecenoate in the cytosol_0. Lysophospholipase L2 2 acylglycerophosphoglycerol n C18 1, encoded by fig|1235835.3.peg.1937.
- H2O + 1 Acyl sn glycero 3 phosphoglycerol tetradecanoyl <=> H + Glycerophosphoglycerol + Myristic acid in the cytosol_0. Lysophospholipase L1 2 acylglycerophosphoglycerol n C14 0 periplasm, encoded by fig|1235835.3.peg.1937.
- H2O + 1 Acyl sn glycero 3 phosphoglycerol octadec 11 enoyl <=> H + Glycerophosphoglycerol + octadecenoate in the cytosol_0. Lysophospholipase L1 2 acylglycerophosphoglycerol n C18 1 periplasm, encoded by fig|1235835.3.peg.1937.
- H2O + 2 Acyl sn glycero 3 phosphoglycerol hexadec 9 enoyl <=> H + Glycerophosphoglycerol + hexadecenoate in the cytosol_0. Lysophospholipase L2 2 acylglycerophosphoglycerol n C16 1, encoded by fig|1235835.3.peg.1937.
- ATP + CoA + hexadecenoate => PPi + AMP + Hexadecenoyl CoA in the cytosol_0. fatty acid CoA ligase hexadecenoate peroxisomal, encoded by fig|1235835.3.peg.842.
- ATP + CoA + octadecenoate => PPi + AMP + Octadecenoyl CoA in the cytosol_0. fatty acid CoA ligase octadecenoate, encoded by fig|1235835.3.peg.842.
- ATP + CoA + Myristic acid => PPi + AMP + H + Myristoyl CoA in the cytosol_0. acyl coenzyme A ligase, encoded by fig|1235835.3.peg.842.
- L Serine + CDP 1 2 dianteisoheptadecanoylglycerol => CMP + 2 H + Dianteisoheptadecanoylphosphatidylserine in the cytosol_0. anteisoheptadecanoyl CDPdiacylglycerol serine O phosphatidyltransferase, encoded by unknown gene.
- 2 H + Dianteisoheptadecanoylphosphatidylserine => CO2 + Dianteisoheptadecanoylphosphatidylethanolamine in the cytosol_0. anteisoheptadecanoyl phosphatidylserine decarboxylase, encoded by unknown gene.
- H + Malonyl CoA + ACP <=> CoA + Malonyl acyl carrierprotein in the cytosol_0. Malonyl CoA acyl carrier protein S malonyltransferase, encoded by (RefSeq.1235835.3.ASTA01000097.CDS.12896.13813.rev or (fig|1235835.3.peg.3236)) or RefSeq.1235835.3.ASTA01000031.CDS.61783.62967.rev.
- Malonyl acyl carrierprotein + 7 methyl octanoyl ACP => CO2 + ACP + 9 methyl 3 oxo decanoyl ACP in the cytosol_0. 7 methyl octanoyl ACP malonyl acyl carrier protein C acyltransferase decarboxylating, encoded by (fig|1235835.3.peg.3239) and (fig|1235835.3.peg.3242).
- CoA + apo ACP <=> Adenosine 3 5 bisphosphate + ACP in the cytosol_0. CoA apo acyl carrier protein pantetheinephosphotransferase, encoded by RefSeq.1235835.3.ASTA01000035.CDS.17155.19785.rev or (fig|1235835.3.peg.1792) or (fig|1235835.3.peg.1760) or RefSeq.1235835.3.ASTA01000036.CDS.6543.9173.rev.
- H2O + Adenosine 3 5 bisphosphate => Phosphate + AMP in the cytosol_0. Adenosine 3 5 bisphosphate 3 phosphohydrolase, encoded by unknown gene.
- CoA + 2 H + 12 methyl tetra decanoyl ACP <=> fa4coa + ACP in the cytosol_0. 12 methyl tetra decanoyl ACP acyl carrier protein transferase, encoded by RefSeq.1235835.3.ASTA01000097.CDS.12896.13813.rev or (fig|1235835.3.peg.3236).
- CoA + 2 H + 12 methyl tridecanoyl ACP <=> fa1coa + ACP in the cytosol_0. 12 methyl tridecanoyl ACP acyl carrier protein transferase, encoded by RefSeq.1235835.3.ASTA01000097.CDS.12896.13813.rev or (fig|1235835.3.peg.3236).
- Acetyl CoA + ACP <=> CoA + Acetyl ACP in the cytosol_0. acetyl CoA acyl carrier protein S acetyltransferase, encoded by ((fig|1235835.3.peg.3239) and (fig|1235835.3.peg.3242)) or RefSeq.1235835.3.ASTA01000031.CDS.61783.62967.rev.
- Malonyl acyl carrierprotein + Acetyl ACP => CO2 + Acetoacetyl ACP + ACP in the cytosol_0. Acyl acyl carrier protein malonyl acyl carrier protein C acyltransferase decarboxylating, encoded by ((fig|1235835.3.peg.3239) and (fig|1235835.3.peg.3242)) or (fig|1235835.3.peg.208) or RefSeq.1235835.3.ASTA01000031.CDS.61783.62967.rev.
- NADP + R 3 Hydroxybutanoyl acyl carrier protein <=> NADPH + Acetoacetyl ACP in the cytosol_0. 3R 3 Hydroxybutanoyl acyl carrier protein NADP oxidoreductase, encoded by ((fig|1235835.3.peg.452) or (fig|1235835.3.peg.1622) or (fig|1235835.3.peg.1879) or (fig|1235835.3.peg.1626) or (fig|1235835.3.peg.3241) or (fig|1235835.3.peg.871)) or RefSeq.1235835.3.ASTA01000097.CDS.16379.17119.fwd or RefSeq.1235835.3.ASTA01000031.CDS.61783.62967.rev.
- CoA + 2 H + 15 methyl hexa decanoyl ACP <=> fa11coa + ACP in the cytosol_0. 15 methyl hexa decanoyl ACP acyl carrier protein transferase, encoded by RefSeq.1235835.3.ASTA01000097.CDS.12896.13813.rev or (fig|1235835.3.peg.3236).
- CoA + 2 H + 14 methyl pentadecanoyl ACP <=> fa6coa + ACP in the cytosol_0. 14 methyl pentadecanoyl ACP acyl carrier protein transferase, encoded by RefSeq.1235835.3.ASTA01000097.CDS.12896.13813.rev or (fig|1235835.3.peg.3236).
- NADPH + H + 9 methyl 3 oxo decanoyl ACP <=> NADP + 9 methyl 3 hydroxy decanoyl ACP in the cytosol_0. 9 methyl 3 oxo decanoyl ACP NADP oxidoreductase, encoded by (fig|1235835.3.peg.452) or (fig|1235835.3.peg.1622) or (fig|1235835.3.peg.1879) or (fig|1235835.3.peg.1626) or (fig|1235835.3.peg.3241) or (fig|1235835.3.peg.871).
- 9 methyl 3 hydroxy decanoyl ACP => H2O + 9 methyl trans dec 2 enoyl ACP in the cytosol_0. 9 methyl 3 hydroxy decanoyl ACP hydro lyase, encoded by unknown gene.
- NADH + H + 9 methyl trans dec 2 enoyl ACP => NAD + 9 methyl decanoyl ACP in the cytosol_0. 9 methyl trans dec 2 enoyl ACP NAD oxidoreductase A specific, encoded by unknown gene.
- Malonyl acyl carrierprotein + 9 methyl decanoyl ACP => CO2 + ACP + 11 methyl 3 oxo dodecanoyl ACP in the cytosol_0. 9 methyl decanoyl ACP malonyl acyl carrier protein C acyltransferase decarboxylating, encoded by (fig|1235835.3.peg.3239) and (fig|1235835.3.peg.3242).
- NADPH + H + 11 methyl 3 oxo dodecanoyl ACP <=> NADP + 11 methyl 3 hydroxy dodecanoyl ACP in the cytosol_0. 11 methyl 3 oxo dodecanoyl ACP NADP oxidoreductase, encoded by (fig|1235835.3.peg.452) or (fig|1235835.3.peg.1622) or (fig|1235835.3.peg.1879) or (fig|1235835.3.peg.1626) or (fig|1235835.3.peg.3241) or (fig|1235835.3.peg.871).
- 11 methyl 3 hydroxy dodecanoyl ACP => H2O + 11 methyl trans dodec 2 enoyl ACP in the cytosol_0. 11 methyl 3 hydroxy dodecanoyl ACP hydro lyase, encoded by unknown gene.
- NADH + H + 11 methyl trans dodec 2 enoyl ACP => NAD + 11 methyl dodecanoyl ACP in the cytosol_0. 11 methyl trans dodec 2 enoyl ACP NAD oxidoreductase A specific, encoded by unknown gene.
- Malonyl acyl carrierprotein + 11 methyl dodecanoyl ACP => CO2 + ACP + 13 methyl 3 oxo tetra decanoyl ACP in the cytosol_0. 11 methyl dodecanoyl ACP malonyl acyl carrier protein C acyltransferase decarboxylating, encoded by (fig|1235835.3.peg.3239) and (fig|1235835.3.peg.3242).
- NADPH + H + 13 methyl 3 oxo tetra decanoyl ACP <=> NADP + 13 methyl 3 hydroxy tetra decanoyl ACP in the cytosol_0. 13 methyl 3 oxo tetra decanoyl ACP NADP oxidoreductase, encoded by (fig|1235835.3.peg.452) or (fig|1235835.3.peg.1622) or (fig|1235835.3.peg.1879) or (fig|1235835.3.peg.1626) or (fig|1235835.3.peg.3241) or (fig|1235835.3.peg.871).
- 13 methyl 3 hydroxy tetra decanoyl ACP => H2O + 13 methyl trans tetra dec 2 enoyl ACP in the cytosol_0. 13 methyl 3 hydroxy tetra decanoyl ACP hydro lyase, encoded by unknown gene.
- NADH + H + 13 methyl trans tetra dec 2 enoyl ACP => NAD + 13 methyl tetra decanoyl ACP in the cytosol_0. 13 methyl trans tetra dec 2 enoyl ACP NAD oxidoreductase A specific, encoded by unknown gene.
- Malonyl acyl carrierprotein + 13 methyl tetra decanoyl ACP => CO2 + ACP + 15 methyl 3 oxo hexa decanoyl ACP in the cytosol_0. 13 methyl tetra decanoyl ACP malonyl acyl carrier protein C acyltransferase decarboxylating, encoded by (fig|1235835.3.peg.3239) and (fig|1235835.3.peg.3242).
- NADPH + H + 15 methyl 3 oxo hexa decanoyl ACP <=> NADP + 15 methyl 3 hydroxy hexa decanoyl ACP in the cytosol_0. 15 methyl 3 oxo hexa decanoyl ACP NADP oxidoreductase, encoded by (fig|1235835.3.peg.452) or (fig|1235835.3.peg.1622) or (fig|1235835.3.peg.1879) or (fig|1235835.3.peg.1626) or (fig|1235835.3.peg.3241) or (fig|1235835.3.peg.871).
- 15 methyl 3 hydroxy hexa decanoyl ACP => H2O + 15 methyl trans hexa dec 2 enoyl ACP in the cytosol_0. 15 methyl 3 hydroxy hexa decanoyl ACP hydro lyase, encoded by unknown gene.
- NADH + H + 15 methyl trans hexa dec 2 enoyl ACP => NAD + 15 methyl hexa decanoyl ACP in the cytosol_0. 15 methyl trans hexa dec 2 enoyl ACP NAD oxidoreductase A specific, encoded by unknown gene.
- Malonyl acyl carrierprotein + 6 methyl octanoyl ACP => CO2 + ACP + 8 methyl 3 oxo decanoyl ACP in the cytosol_0. 6 methyl octanoyl ACP malonyl acyl carrier protein C acyltransferase decarboxylating, encoded by (fig|1235835.3.peg.3239) and (fig|1235835.3.peg.3242).
- NADPH + H + 8 methyl 3 oxo decanoyl ACP <=> NADP + 8 methyl 3 hydroxy decanoyl ACP in the cytosol_0. 8 methyl 3 oxo decanoyl ACP NADP oxidoreductase, encoded by (fig|1235835.3.peg.452) or (fig|1235835.3.peg.1622) or (fig|1235835.3.peg.1879) or (fig|1235835.3.peg.1626) or (fig|1235835.3.peg.3241) or (fig|1235835.3.peg.871).
- 8 methyl 3 hydroxy decanoyl ACP => H2O + 8 methyl trans dec 2 enoyl ACP in the cytosol_0. 8 methyl 3 hydroxy decanoyl ACP hydro lyase, encoded by unknown gene.